One subsystem of Psimiae_withATPM (gestrellaa/p_simiae_modeling), a genome-scale metabolic model of an organism or community that the file does not name: 13 reactions and 12 genes.
The model file names no subsystems; reactions are grouped by the subsystem or pathway that their identifiers have in BiGG, VMH, KEGG or MetaCyc, so a group may be only a fragment of its pathway.

1. CDPglucose 4,6-hydro-lyase, EC 4.2.1.45
   CDP-glucose -> H2O + CDP-4-dehydro-6-deoxy-D-glucose  (cytosol)
   Genes: psimiae_utrecht_RASTtk.CDS.1641

2. N-Acetyl-D-glucosamine-6-phosphate amidohydrolase, EC 3.5.1.25
   H2O + N-Acetyl-D-glucosamine 6-phosphate <-> Acetate + D-Glucosamine phosphate  (cytosol)
   Genes: psimiae_utrecht_RASTtk.CDS.4559

3. D-glucosamine-6-phosphate aminohydrolase (ketol isomerizing), EC 3.5.99.6
   H2O + D-Glucosamine phosphate -> NH3 + D-fructose-6-phosphate  (cytosol)
   Genes: psimiae_utrecht_RASTtk.CDS.4560

4. D-Glucosamine 1-phosphate 1,6-phosphomutase, EC 5.4.2.10
   D-Glucosamine1-phosphate <-> D-Glucosamine phosphate  (cytosol)
   Genes: psimiae_utrecht_RASTtk.CDS.4754

5. UDP-N-acetylmuramate:NADP+ oxidoreductase, EC 1.1.1.158, 1.3.1.98
   NADP + UDP-MurNAc <-> NADPH + H+ + UDP-N-acetylglucosamine enolpyruvate  (cytosol)
   Genes: psimiae_utrecht_RASTtk.CDS.3243

6. chitobiose N-acetylglucosaminohydrolase, EC 3.2.1.52
   H2O + Chitobiose -> 2 N-Acetyl-D-glucosamine  (cytosol)
   Genes: psimiae_utrecht_RASTtk.CDS.1517

7. N-acetyl-D-glucosamine 2-epimerase, EC 5.1.3.8, 2.7.1.59
   N-Acetyl-D-glucosamine <-> N-Acetyl-D-mannosamine  (cytosol)
   Genes: psimiae_utrecht_RASTtk.CDS.4391

8. rxn07473, EC 1.1.1.305
   NAD + UDPglucuronate -> NADH + CO2 + UDP-L-Ara4O  (cytosol)
   Genes: psimiae_utrecht_RASTtk.CDS.2745

9. rxn07474, EC 2.6.1.87, 2.6.1.92
   L-Glutamate + UDP-L-Ara4O <-> 2-Oxoglutarate + UDP-L-Ara4N  (cytosol)
   Genes: psimiae_utrecht_RASTtk.CDS.5415

10. rxn07475, EC 2.1.2.13
   10-Formyltetrahydrofolate + UDP-L-Ara4N <-> H+ + Tetrahydrofolate + UDP-L-Ara4FN  (cytosol)
   Genes: psimiae_utrecht_RASTtk.CDS.2745

11. Acetyl-CoA:D-glucosamine-1-phosphate N-acetyltransferase, EC 2.3.1.157
   Acetyl-CoA + D-Glucosamine1-phosphate -> CoA + H+ + N-Acetyl-D-glucosamine1-phosphate  (cytosol)
   Genes: psimiae_utrecht_RASTtk.CDS.2570 and psimiae_utrecht_RASTtk.CDS.5657

12. UTP:N-acetyl-alpha-D-glucosamine-1-phosphate uridylyltransferase, EC 2.7.7.23
   UTP + N-Acetyl-D-glucosamine1-phosphate -> PPi + UDP-N-acetylglucosamine  (cytosol)
   Genes: psimiae_utrecht_RASTtk.CDS.2570 and psimiae_utrecht_RASTtk.CDS.5657

13. Phosphoenolpyruvate:UDP-N-acetyl-D-glucosamine 1-carboxyvinyl-transferase, EC 2.5.1.7
   UDP-N-acetylglucosamine + Phosphoenolpyruvate -> Phosphate + UDP-N-acetylglucosamine enolpyruvate  (cytosol)
   Genes: psimiae_utrecht_RASTtk.CDS.874

Subsystem: Amino sugar and nucleotide sugar metabolism